AGORA2 Salmonella enterica subsp enterica serovar Agona str 51 E 09: Butanoate metabolism
Organism: Salmonella enterica subsp enterica serovar Agona str 51 E 09
9 reactions and 10 genes.

1. (S)-3-Hydroxybutanoyl-coa[c] 3-epimerase, EC 5.1.2.3
   (S)-3-hydroxybutanoyl-CoA(4-) <-> (R)-3-hydroxybutanoyl-CoA(4-)  (cytosol)
   Genes: (SA51_RS25650 or SA51_RS10755) or (SA51_RS25650 or SA51_RS10755)

2. Acetyl-CoA:acetoacetyl-CoA transferase, reversible, EC 2.8.3.8
   Acetoacetyl-CoA + Acetate <-> Acetoacetate + Acetyl-CoA  (cytosol)
   Genes: SA51_RS11370 and SA51_RS11370

3. (R)-3-Hydroxybutanoate:NAD+ oxidoreductase, EC 1.1.1.30
   (R)-3-hydroxybutyrate + NAD+ <-> Acetoacetate + H+ + NADH  (cytosol)
   Genes: SA51_RS17540

4. Acetyl-CoA:butyrate-CoA transferase, reversible, EC 2.8.3.8
   Acetate + Butanoyl-CoA <-> Acetyl-CoA + Butyrate  (cytosol)
   Genes: SA51_RS11370 and SA51_RS11370

5. Glutaconyl-1-CoA carboxy-lyase
   Glutaconoyl-CoA <-> crotonoyl-CoA(4-) + CO2  (cytosol)
   Genes: WP_001180858.1

6. acyl-CoA dehydrogenase (butanoyl-CoA), EC 1.3.8.1
   crotonoyl-CoA(4-) + H+ + NADH <-> Butanoyl-CoA + NAD+  (cytosol)
   Genes: SA51_RS19945

7. glutaryl-CoA dehydrogenase, EC 1.3.8.6
   FAD + glutaryl-CoA(5-) + H+ -> crotonoyl-CoA(4-) + CO2 + FADH2  (cytosol)

8. succinate-semialdehyde dehydrogenase (NAD), reversible, EC 1.2.1.16, 1.2.1.24
   H2O + NAD+ + Succinic semialdehyde <-> 2 H+ + NADH + Succinate  (cytosol)
   Genes: (SA51_RS14055 or SA51_RS20900) or WP_000450729.1

9. succinate-semialdehyde dehydrogenase (NADP), reversible, EC 1.2.1.16
   H2O + NADP+ + Succinic semialdehyde <-> 2 H+ + NADPH + Succinate  (cytosol)
   Genes: SA51_RS08785